One subsystem of KBase model GCF_000816085.1, a genome-scale metabolic model of Staphylococcus hyicus: 3 reactions and 2 genes.
The model file names no subsystems; reactions are grouped by the subsystem or pathway that their identifiers have in BiGG, VMH, KEGG or MetaCyc, so a group may be only a fragment of its pathway.

1. L-lysine carboxy-lyase (cadaverine-forming), EC 4.1.1.18
   L-Lysine + H+ => CO2 + Cadaverine  (cytosol)
   Genes: SHYC_RS11065

2. 6-Amino-2-oxohexanoate cyclation
   2-Oxo-6-aminocaproate => H2O + H+ + delta1-Piperideine-2-carboxylate  (cytosol)

3. Butanoyl-CoA:(acceptor) 2,3-oxidoreductase, EC 1.3.1.44, 1.3.8.1
   NADH + H+ + Crotonyl-CoA => NAD + Butyryl-CoA  (cytosol)
   Genes: SHYC_RS02880

Genes: SHYC_RS11065, SHYC_RS02880

Subsystem: Lysine degradation